Starch and sucrose metabolism in Gardnerella vaginalis JCP8070
Subsystem of 1261065.4 (emmamglass/Gardnerella_Pangenome), a genome-scale metabolic model of Gardnerella vaginalis JCP8070. It holds 11 reactions and 16 genes.
The model file names no subsystems; reactions are grouped by the subsystem or pathway that their identifiers have in BiGG, VMH, KEGG or MetaCyc, so a group may be only a fragment of its pathway.
Gene identifiers with a prefix, such as gvg:HMPREF0421_20237, appear to be sequence matches in KEGG and can belong to other species.

1. Glycoside Hydrolase Family 77 Protein, Located In Cytosol, EC 2.4.1.25
   Maltose ⇌ D-Glucose + Amylose  (cytosol)
   Genes: gvg:HMPREF0421_20237 or gvg:HMPREF0421_21288 or thf:MA03_05655

2. D-Glucoside glucohydrolase, EC 3.2.1.21
   D-Glucoside + H2O ⇌ ROH + D-Glucose  (cytosol)
   Genes: noa:BKM31_32915

3. 1,4-alpha-D-Glucan:orthophosphate alpha-D-glucosyltransferase, EC 2.4.1.1
   Glucose-1-phosphate + Amylose ⇌ Starch + Phosphate  (cytosol)
   Genes: gva:HMPREF0424_0610 or gvh:HMPREF9231_0024 or gvg:HMPREF0421_20237 or cpf:CPF_1087 or gvh:HMPREF9231_1311 or gvg:HMPREF0421_21288 or thf:MA03_05655 or gvg:HMPREF0421_21227

4. R09995
   H2O + Starch ⇌ TRHL  (cytosol)
   Genes: gvg:HMPREF0421_20568

5. Hexokinase, EC 2.7.1.1, 2.7.1.4
   FRUCTOSE + ATP ⇌ ADP + H+ + 6-O-phosphonato-beta-D-fructofuranose  (cytosol)
   Genes: gvh:HMPREF9231_0350

6. beta-D-Glucose 1-phosphate 1,6-phosphomutase, EC 5.4.2.6
   beta-D-Glucose 1-phosphate ⇌ beta-D-Glucose 6-phosphate  (cytosol)
   Genes: aarg:Aargi30884_05980

7. Cyclomaltodextrin dextrin-hydrolase (decyclizing), EC 3.2.1.54
   Cyclomaltodextrin + H2O ⇌ Maltodextrin  (cytosol)
   Genes: gvh:HMPREF9231_0650 or gvg:HMPREF0421_20224

8. D-xylose xylohydrolase, EC 3.2.1.37
   H2O → beta-D-Xylose  (cytosol)
   Genes: hol:HORIV_58920

9. Cellobiose Glucohydrolase, EC 3.2.1.21
   CELB + H2O ⇌ 2 beta-D-Glucose  (cytosol)
   Genes: noa:BKM31_32915

10. Isomaltose 6-alpha-D-glucanohydrolase, EC 3.2.1.10
   Brachiose + H2O ⇌ beta-D-Glucose + ALPHA-D-GLUCOSE  (cytosol)
   Genes: gvh:HMPREF9231_0082

11. 1,4-alpha-D-glucan glucohydrolase, EC 3.2.1.21, 3.2.1.3
   H2O → beta-D-Glucose  (cytosol)
   Genes: noa:BKM31_32915